Reactions with no subsystem in an organism or community that the file does not name
Subsystem of AA5 (Toepfer-Lab/C7-maize-syncom), a genome-scale metabolic model of an organism or community that the file does not name. It holds 22 reactions and 15 genes.

- H+ + NADH + Phenylacetaldehyde <-> NAD+ + Phenylethyl alcohol in the cytosol. Aryl alcohol dehydrogenase, encoded by WP_079242774.1.
- 3'-Phosphoadenylylselenate + Reduced thioredoxin -> 2 H+ + Adenosine 3',5'-bisphosphate + Selenite + Oxidized thioredoxin in the cytosol. Phosphoadenylyl selenate reductase  thioredoxin, encoded by WP_027374941.1.
- Ethanol + Pyrroloquinoline-quinone -> Acetaldehyde + Reduced pyrroloquinoline-quinone in the periplasm. Alcohol dehydrogenase  forward rxn  ethanol   acetaldehyde, no gene assigned.
- Chorismate + Ammonia -> Anthranilate + H2O + Pyruvate in the cytosol. Anthranilate synthase (NH3), encoded by WP_079241105.1.
- 2 H+ + Pyruvate + Thiamine diphosphate -> 2-(alpha-Hydroxyethyl)thiamine diphosphate + CO2 in the cytosol. Pyruvate acetaldehydetransferase (decarboxylating), encoded by WP_079240967.1.
- 2-(alpha-Hydroxyethyl)thiamine diphosphate + 2-Oxobutanoate -> (S)-2-Aceto-2-hydroxybutanoate + H+ + Thiamine diphosphate in the cytosol. 2-aceto-2-hydroxybutanoate synthase, encoded by WP_079240967.1.
- 0.000223 10-Formyltetrahydrofolate [cytosol] + 0.513689 L-Alanine [cytosol] + 0.000223 S-Adenosyl-L-methionine [cytosol] + 0.295792 L-Arginine [cytosol] + 0.241055 L-Asparagine [cytosol] + 0.241055 L-Aspartate [cytosol] + 54.1248 ATP [cytosol] + 0.005205 Calcium [cytosol] + 0.005205 Chloride [cytosol] + 0.000576 CoA [cytosol] + 0.0001 Co2+ [cytosol] + 0.133508 CTP [cytosol] + 0.000709 Copper [cytosol] + 0.09158 L-Cysteine [cytosol] + 0.026166 DATP [cytosol] + 0.027017 DCTP [cytosol] + 0.027017 DGTP [cytosol] + 0.026166 DTTP [cytosol] + 0.000223 FAD [cytosol] + 0.006715 Fe2+ [cytosol] + 0.007808 Iron (Fe3+) [cytosol] + 0.26316 L-Glutamine [cytosol] + 0.26316 L-Glutamate [cytosol] + 0.612638 Glycine [cytosol] + 0.215096 GTP [cytosol] + 48.6015 H2O [cytosol] + 0.094738 L-Histidine [cytosol] + 0.290529 L-Isoleucine [cytosol] + 0.195193 Potassium [cytosol] + 0.019456 KDO(2)-lipid IV(A) [periplasm] + 0.450531 L-Leucine [cytosol] + 0.343161 L-Lysine [cytosol] + 0.153686 L-Methionine [cytosol] + 0.008675 Magnesium [cytosol] + 0.000223 5,10-Methylenetetrahydrofolate [cytosol] + 0.000691 Manganese [cytosol] + 0.0001 Menaquinol 8 [cytosol] + 0.013894 Two disacharide linked murein units, pentapeptide crosslinked tetrapeptide (A2pm->D-ala) (middle of chain) [periplasm] + 0.001831 NAD+ [cytosol] + 0.000447 NADP+ [cytosol] + 0.017868 Phosphatidylethanolamine (dihexadecanoyl, n-C16:0) [cytosol] + 0.045946 Phosphatidylethanolamine (dihexadecanoyl, n-C16:0) [periplasm] + 0.054154 Phosphatidylethanolamine (dihexadec-9enoyl, n-C16:1) [cytosol] + 0.02106 Phosphatidylethanolamine (dihexadec-9enoyl, n-C16:1) [periplasm] + 0.185265 L-Phenylalanine [cytosol] + 0.000223 Protoheme [cytosol] + 0.221055 L-Proline [cytosol] + 0.000223 Pyridoxal 5'-phosphate [cytosol] + 0.000223 Riboflavin [cytosol] + 0.215792 L-Serine [cytosol] + 0.000223 Siroheme [cytosol] + 0.004338 Sulfate [cytosol] + 0.000223 5,6,7,8-Tetrahydrofolate [cytosol] + 0.000223 Thiamine diphosphate [cytosol] + 0.253687 L-Threonine [cytosol] + 0.056843 L-Tryptophan [cytosol] + 0.137896 L-Tyrosine [cytosol] + 0.144104 UTP [cytosol] + 0.423162 L-Valine [cytosol] + 0.000341 Zinc [cytosol] -> 53.95 ADP [cytosol] + 53.95 H+ [cytosol] + 53.9457 Phosphate [cytosol] + 0.773903 Diphosphate [cytosol]. Biomass reaction, no gene assigned.
- 2-(alpha-Hydroxyethyl)thiamine diphosphate + Pyruvate -> (S)-2-Acetolactate + H+ + Thiamine diphosphate in the cytosol. Acetolactate synthase, encoded by WP_079240967.1.
- L-Asparagine + H2O -> L-Aspartate + H+ + Ammonia in the cytosol. L-asparaginase, encoded by WP_079241899.1.
- 2 Hydrogen peroxide -> 2 H2O + O2 in the periplasm. Catalase  periplasm, encoded by WP_079244005.1.
- ATP + Ammonia + UTP -> ADP + CTP + H+ + Phosphate in the cytosol. CTP synthase (NH3), encoded by WP_079243182.1.
- Dihydromonapterin + H+ + NADH -> NAD+ + Tetrahydromonapterin in the cytosol. Dihydromonapterin reductase, encoded by WP_079241094.1.
- ATP + L-Glutamate + Ammonia -> ADP + L-Glutamine + Phosphate in the cytosol. Glutamine synthetase, encoded by WP_034691727.1.
- Glutaredoxin (oxidized) + 2 Reduced glutathione -> Glutaredoxin (reduced) + Oxidized glutathione in the cytosol. Glutaredoxin reductase (EC 1.8.4.2), no gene assigned.
- 2-Hydroxyphenylacetate + H+ + NADH + O2 -> H2O + Homogentisate + NAD+ in the cytosol. 2--hydroxyphenylacetate hydroxylase, no gene assigned.
- H+ + NADH + O2 -> Hydrogen peroxide + NAD+ in the cytosol. NADH oxidase (EC 1.6.3.1, 1.6.3.3), encoded by WP_079241643.1 or WP_079243621.1.
- H+ + O-Succinylbenzoyl-CoA -> 1,4-Dihydroxy-2-naphthoyl-CoA + H2O in the cytosol. Naphthoate synthase a, encoded by WP_034697698.1.
- 1,4-Dihydroxy-2-naphthoyl-CoA + H2O -> CoA + 1,4-Dihydroxy-2-naphthoate + H+ in the cytosol. Naphthoate synthase b, no gene assigned.
- 1,4-Dihydroxy-2-naphthoate + NAD+ + All-trans-Octaprenyl diphosphate -> 2-Demethylmenaquinone 8 + CO2 + NADH + Diphosphate in the cytosol. 1 4 dihydroxy 2 naphthoate octaprenyltransferase, no gene assigned.
- C'-(3-Indolyl)-glycerol 3-phosphate -> Glyceraldehyde 3-phosphate + Indole in the cytosol. Tryptophan synthase, encoded by WP_079241100.1.
- Indole + L-Serine <-> H2O + L-Tryptophan in the cytosol. Tryptophan synthase, encoded by WP_079241100.1.
- H2O + Urea -> CO2 + 2 Ammonia in the cytosol. Urease, encoded by WP_034697260.1 and WP_079242530.1.